KBase model GCF_000024205.1, a genome-scale metabolic model of Desulfofarcimen acetoxidans DSM 771: subsystems with one or two reactions
The model file names no subsystems; reactions are grouped by the subsystem or pathway that their identifiers have in BiGG, VMH, KEGG or MetaCyc, so a group may be only a fragment of its pathway.

1. Isochorismate pyruvate-hydrolase, EC 3.3.2.1
   H2O + Isochorismate => Pyruvate + 2,3-Dihydroxy-2,3-dihydrobenzoate  (cytosol)
   Genes: DTOX_RS13475
2. isochorismate pyruvate-lyase (salicylate-forming), EC 4.2.99.21
   Isochorismate => Pyruvate + SALC  (cytosol)
   Genes: DTOX_RS01185
Subsystem: Biosynthesis of siderophore group nonribosomal peptides

1. (S)-3-Hydroxybutanoyl-CoA:NADP+ oxidoreductase, EC 1.1.1.157
   NADP + (S)-3-Hydroxybutyryl-CoA <=> NADPH + H+ + Acetoacetyl-CoA  (cytosol)
   Genes: DTOX_RS08330
Subsystem: Benzoate degradation

1. O3-acetyl-L-serine:thiosulfate 2-amino-2-carboxyethyltransferase (reducing, L-cysteine-forming), EC 2.5.1.47, 2.5.1.49
   H2S2O3 + O-Acetyl-L-serine + trdrd => Acetate + H+ + Sulfite + L-Cysteine + trdox  (cytosol)
   Genes: DTOX_RS03990 and DTOX_RS16310
Subsystem: Cysteine Metabolism

1. ATP:acetate phosphotransferase, EC 2.7.2.1, 2.7.2.15
   ATP + Acetate <=> ADP + Acetylphosphate  (cytosol)
   Genes: DTOX_RS05635
2. acetyl-CoA:phosphate acetyltransferase, EC 2.3.1.8
   Phosphate + Acetyl-CoA <=> CoA + Acetylphosphate  (cytosol)
   Genes: DTOX_RS05640
Subsystem: Taurine and hypotaurine metabolism

1. H2Ot5
   H2O [cytosol] => H2O [extracellular space]
Subsystem: Transport, Vacuolar

1. dihydroorotic acid (menaquinone-8), EC 1.3.3.1
   S-Dihydroorotate + Menaquinone 8 => Orotate + Menaquinol 8  (cytosol)
   Genes: DTOX_RS11500 and DTOX_RS11505
Subsystem: Purine and Pyrimidine Biosynthesis

1. ATP:alpha-D-glucose-1-phosphate adenylyltransferase, EC 2.7.7.27
   ATP + Glucose-1-phosphate <=> PPi + ADPglucose  (cytosol)
   Genes: DTOX_RS03975 and DTOX_RS03980
Subsystem: Starch and sucrose metabolism

1. UDP-N-acetyl-D-mannosamine:N-acetyl-beta-D-glucosaminyldiphosphoundecaprenol beta-1,4-N-acetylmannosaminyltransferase, EC 2.4.1.187
   UDP-N-acetyl-D-mannosamine + Undecaprenyl diphospho N-acetyl-glucosamine <=> UDP + N-Acetyl-beta-D-mannosaminyl-1,4-N-acetyl-D- glucosaminyldiphosphoundecaprenol  (cytosol)
   Genes: DTOX_RS19885
Subsystem: poly(ribitol phosphate) wall teichoic acid biosynthesis I (B. subtilis)

1. AMP,sulfite:acceptor oxidoreductase (adenosine-5'-phosphosulfate-forming), EC 1.8.99.2
   APS + FADH2 => FAD + AMP + 2 H+ + Sulfite  (cytosol)
   Genes: DTOX_RS17390 and DTOX_RS17385
Subsystem: Sulfur metabolism

1. trans-hexaprenyltranstransferase, EC 2.5.1.-, 2.5.1.30
   Isopentenyldiphosphate + all-trans-Hexaprenyl diphosphate => PPi + H+ + all-trans-Heptaprenyl diphosphate  (cytosol)
   Genes: DTOX_RS06010
Subsystem: Teichoic acid biosynthesis

1. acyl-CoA:sn-glycerol-3-phosphate 1-O-acyltransferase, EC 2.3.1.15
   Glycerol-3-phosphate + strcoa => CoA + 1-octadecanoyl-sn-glycerol 3-phosphate  (cytosol)
   Genes: DTOX_RS05665 and DTOX_RS10385
Subsystem: superpathway of phospholipid biosynthesis I (bacteria)

1. Sedoheptulose 1,7-bisphosphate D-glyceraldehyde-3-phosphate-lyase, EC 4.1.2.-, 4.1.2.13
   Sedoheptulose 1,7-bisphosphate <=> Glycerone-phosphate + D-Erythrose4-phosphate  (cytosol)
   Genes: DTOX_RS00300
2. D-Fructose 6-phosphate:D-glyceraldehyde-3-phosphate glycolaldehyde transferase, EC 2.2.1.1
   D-fructose-6-phosphate + Glyceraldehyde3-phosphate <=> D-Xylulose5-phosphate + D-Erythrose4-phosphate  (cytosol)
   Genes: DTOX_RS19235 or DTOX_RS19240
Subsystem: Carbon fixation in photosynthetic organisms

1. Undecaprenyl-diphospho-N-acetylmuramoyl-(N-acetylglucosamine)-, EC 6.3.1.2
   ATP + NH3 + Undecaprenyl-diphospho-N-acetylmuramoyl-(N-acetylglucosamine)-L-alanyl-D-glutamyl-L-lysyl-D-alanyl-D-alanine => ADP + Phosphate + H+ + Undecaprenyl-diphospho-N-acetylmuramoyl-(N-acetylglucosamine)-L-alanyl-D-glutaminyl-L-lysyl-D-alanyl-D-alanine  (cytosol)
   Genes: DTOX_RS18245 and DTOX_RS20830 and DTOX_RS19370 and DTOX_RS18260 and DTOX_RS18240
Subsystem: Peptidoglycan Metabolism

1. Acylamide aminohydrolase, EC 3.5.1.4
   H2O + Benzamide => NH3 + Benzoate  (cytosol)
   Genes: DTOX_RS17540
Subsystem: Aminobenzoate degradation

1. UTP:alpha-D-glucose-1-phosphate uridylyltransferase, EC 2.7.7.9
   UTP + Glucose-1-phosphate <=> PPi + UDP-glucose  (cytosol)
   Genes: DTOX_RS19830
Subsystem: Pentose and glucuronate interconversions

1. ATP:D-tagatose-6-phosphate 1-phosphotransferase, EC 2.7.1.11, 2.7.1.144, 2.7.1.56
   ATP + D-Tagatose 6-phosphate <=> ADP + H+ + D-Tagatose 1,6-biphosphate  (cytosol)
   Genes: DTOX_RS03950 and DTOX_RS10545
2. UDPglucose 4-epimerase, EC 5.1.3.2
   UDP-glucose <=> UDP-galactose  (cytosol)
   Genes: DTOX_RS13855 and DTOX_RS13835 and DTOX_RS20770 and DTOX_RS19705 and DTOX_RS19630
Subsystem: Galactose metabolism

1. rxn04712, EC 4.1.99.-
   Fumarate + 2-Methylnaphthalene => Naphthyl-2-methyl-succinic acid  (cytosol)
   Genes: DTOX_RS01185
Subsystem: Naphthalene degradation

1. Superoxide:superoxide oxidoreductase, EC 1.15.1.1
   2 H+ + 2 O2- => O2 + H2O2  (cytosol)
   Genes: DTOX_RS20245
Subsystem: superoxide radicals degradation

1. GTP 7,8-8,9-dihydrolase, EC 3.5.4.16
   H2O + GTP => Formate + H+ + 7,8-Dihydroneopterin 3'-triphosphate  (cytosol)
   Genes: DTOX_RS06615
2. 1,4-dihydroxy-2-naphthoate octaprenyltransferase, EC 2.5.1.74
   1-4-Dihydroxy-2-naphthoate + Farnesylfarnesylgeraniol => CO2 + PPi + 2-Demethylmenaquinol 8  (cytosol)
Subsystem: superpathway of chorismate metabolism

1. Choline sulfate sulfohydrolase, EC 3.1.6.6
   H2O + Choline sulfate => Sulfate + H+ + Choline  (cytosol)
   Genes: DTOX_RS10125
Subsystem: choline-O-sulfate degradation

1. fumarate reductase, EC 1.3.99.1
   Fumarate + Menaquinol 8 <=> Succinate + Menaquinone 8  (cytosol)
   Genes: DTOX_RS17370
2. fumarate reductase, EC 1.3.99.1
   Fumarate + 2-Demethylmenaquinol 8 <=> Succinate + 2-Demethylmenaquinone 8  (cytosol)
   Genes: DTOX_RS17370
Subsystem: Citric Acid Cycle

1. NADH dehydrogenase (ubiquinone-8 & 3.5 protons), EC 1.6.5.3
   NADH [cytosol] + 4.5 H+ [cytosol] + Ubiquinone-8 [cytosol] <=> NAD [cytosol] + 3.5 H+ [extracellular space] + Ubiquinol-8 [cytosol]
   Genes: (DTOX_RS09420 and DTOX_RS09495) or (DTOX_RS05835 and DTOX_RS05855 and DTOX_RS05830 and DTOX_RS05815 and DTOX_RS16990 and DTOX_RS03870 and DTOX_RS05810 and DTOX_RS05825 and DTOX_RS05845 and DTOX_RS05820 and DTOX_RS05850 and DTOX_RS05805)
Subsystem: Oxidoreduction of electron transfer metabolites

1. Farnesyl diphosphate:Isopentenyl diphosphate farnesyl cistransferase, EC 2.5.1.-
   Isopentenyldiphosphate + Farnesyldiphosphate => PPi + H+ + trans,trans,cis-Geranylgeranyl diphosphate  (cytosol)
   Genes: DTOX_RS04775 and DTOX_RS15560
Subsystem: rubber biosynthesis

1. propanoyl-CoA:phosphate propanoyltransferase, EC 2.3.1.-, 2.3.1.222, 2.3.1.8
   Phosphate + Propionyl-CoA <=> CoA + Propionyl phosphate  (cytosol)
   Genes: DTOX_RS05640
2. ATP:propanoate phosphotransferase, EC 2.7.2.1, 2.7.2.15
   ATP + Propionate <=> ADP + Propionyl phosphate  (cytosol)
   Genes: DTOX_RS05635
Subsystem: Propanoate metabolism

1. acyl-CoA dehydrogenase (hexadecanoyl-CoA)
   NADH + H+ + (2E)-Hexadecenoyl-CoA => NAD + Palmitoyl-CoA  (cytosol)
   Genes: DTOX_RS08305
Subsystem: Lipids

1. L-cysteinylglycine dipeptidase, EC 3.4.11.1, 3.4.11.2, 3.4.11.23
   H2O + Cys-Gly <=> Glycine + L-Cysteine  (cytosol)
   Genes: DTOX_RS01575 or DTOX_RS13120
2. glutathione gamma-glutamylaminopeptidase, EC 2.3.2.2, 3.4.19.13
   L-Glutamate + Cys-Gly => H2O + GSH  (cytosol)
Subsystem: Glutathione metabolism

1. rxn11040, EC 1.1.1.343, 1.1.1.44
   NAD + 6-Phospho-D-gluconate <=> NADH + CO2 + D-Ribulose5-phosphate  (cytosol)
   Genes: DTOX_RS07575
Subsystem: heterolactic fermentation

1. F(1)-ATPase, EC 3.6.3.14, 7.1.2.2
   ADP [cytosol] + Phosphate [cytosol] + 4 H+ [extracellular space] <=> H2O [cytosol] + ATP [cytosol] + 3 H+ [cytosol]
   Genes: DTOX_RS20130 and DTOX_RS20100 and DTOX_RS20090 and DTOX_RS20110 and DTOX_RS20105 and DTOX_RS20095
Subsystem: ATP biosynthesis

1. S-Adenosyl-L-methionine:8-amino-7-oxononanoate aminotransferase, EC 2.6.1.62
   S-Adenosyl-L-methionine + 8-Amino-7-oxononanoate <=> 7-8-Diaminononanoate + S-Adenosyl-4-methylthio-2-oxobutanoate  (cytosol)
   Genes: DTOX_RS20890
2. 7,8-Diaminononanoate:carbon-dioxide cyclo-ligase, EC 6.3.3.3
   ATP + CO2 + 7-8-Diaminononanoate => ADP + Phosphate + 3 H+ + Dethiobiotin  (cytosol)
   Genes: DTOX_RS20895
Subsystem: Biotin metabolism

1. S-adenosyl-L-methionine:uroporphyrinogen-III C-methyltransferase, EC 2.1.1.107
   S-Adenosyl-L-methionine + UroporphyrinogenIII <=> S-Adenosyl-homocysteine + H+ + Precorrin 1  (cytosol)
   Genes: DTOX_RS06030
2. S-adenosyl-L-methionine:precorrin-1 C-methyltransferase, EC 2.1.1.107
   S-Adenosyl-L-methionine + Precorrin 1 <=> S-Adenosyl-homocysteine + Precorrin 2  (cytosol)
   Genes: DTOX_RS06030
Subsystem: adenosylcobalamin biosynthesis II (aerobic)

1. alanine racemase, EC 5.1.1.1
   L-Alanine <=> D-Alanine  (cytosol)
   Genes: DTOX_RS18295
2. D-AlanineD-Alanine ligase (ADP-forming), EC 6.3.2.4
   ATP + 2 D-Alanine => ADP + Phosphate + H+ + Ala-Ala  (cytosol)
Subsystem: D-Alanine metabolism

1. Acetoacetate:CoA ligase (AMP-forming), EC 6.2.1.16
   ATP + CoA + Acetoacetate => PPi + AMP + H+ + Acetoacetyl-CoA  (cytosol)
   Genes: DTOX_RS04470
Subsystem: Butanoate metabolism

1. dihydronicotinamide adenine dinucleotide-coenzyme Q reductase, EC 1.6.5.2, 1.6.5.3, 1.6.5.9
   NADH + H+ + Ubiquinone-8 => NAD + Ubiquinol-8  (cytosol)
   Genes: DTOX_RS13105
2. fumarate reductase complex (i.e. FRD, involved in anaerobic respiration, repressed in aerobic respiration), EC 1.3.5.1, 1.3.99.1
   Succinate + Ubiquinone-8 <=> Fumarate + Ubiquinol-8  (cytosol)
   Genes: DTOX_RS17370
Subsystem: aerobic respiration I (cytochrome c)

1. geranylgeranyl-diphosphate:isopentenyl-diphosphate transtransferase, EC 2.5.1.81
   Isopentenyldiphosphate + Geranylgeranyl diphosphate => PPi + H+ + pendp  (cytosol)
   Genes: DTOX_RS06010
Subsystem: ophiobolin F biosynthesis

1. UDP-N-acetyl-D-glucosamine:undecaprenyl-phosphate N-acetyl-D-glucosamine phosphotransferase, EC 2.7.8.33
   UDP-N-acetylglucosamine + Undecaprenylphosphate <=> UMP + Undecaprenyl diphospho N-acetyl-glucosamine  (cytosol)
   Genes: DTOX_RS19835
Subsystem: enterobacterial common antigen biosynthesis

1. PPTT, EC 2.5.1.-, 2.5.1.33
   Isopentenyldiphosphate + pendp => PPi + H+ + all-trans-Hexaprenyl diphosphate  (cytosol)
   Genes: DTOX_RS06010
Subsystem: Quinone Biosynthesis

1. ATP:selenide, water phosphotransferase, EC 2.7.9.3
   H2O + ATP + Selenide <=> Phosphate + AMP + 2 H+ + Selenophosphate  (cytosol)
   Genes: DTOX_RS14930
Subsystem: Selenocompound metabolism

1. phosphate transport in/out via three Na+ symporter, EC 2.A.58.-.-
   Phosphate [extracellular space] + 3 Na+ [extracellular space] <=> Phosphate [cytosol] + 3 Na+ [cytosol]
   Genes: DTOX_RS04770 and DTOX_RS08245
2. calcium transport in/out via proton antiporter, EC 2.A.19.-.-
   Ca2+ [extracellular space] + H+ [cytosol] => Ca2+ [cytosol] + H+ [extracellular space]
Subsystem: Transport, extracellular

1. trans-2-hexenoyl-CoA  reductase (NAD+), EC 1.3.1.44
   NADH + H+ + (2E)-Hexenoyl-CoA => NAD + Hexanoyl-CoA  (cytosol)
   Genes: DTOX_RS08305
Subsystem: pyruvate fermentation to hexanol (engineered)

1. acyl-coenzyme A ligase, EC 6.2.1.3
   ATP + CoA + ocdca => PPi + AMP + H+ + strcoa  (cytosol)
   Genes: DTOX_RS04470
2. acyl-coenzyme A ligase, EC 6.2.1.3
   ATP + CoA + Myristic acid => PPi + AMP + H+ + Myristoyl-CoA  (cytosol)
   Genes: DTOX_RS04470
Subsystem: long-chain fatty acid activation

1. Succinate:(acceptor) oxidoreductase, EC 1.3.99.1
   Fumarate + FADH2 => FAD + Succinate + H+  (cytosol)
   Genes: DTOX_RS17370
Subsystem: Carbon fixation pathways in prokaryotes

1. Glycerol:NAD+ oxidoreductase, EC 1.1.1.-, 1.1.1.1, 1.1.1.21
   NAD + Glycerol <=> NADH + H+ + D-Glyceraldehyde  (cytosol)
   Genes: DTOX_RS14345 and DTOX_RS14350 and DTOX_RS07570 and DTOX_RS08360 and DTOX_RS20595
2. D-Glyceraldehyde:NAD+ oxidoreductase, EC 1.2.1.3
   H2O + NAD + D-Glyceraldehyde => NADH + 2 H+ + Glycerate  (cytosol)
   Genes: DTOX_RS20590
Subsystem: Glycerolipid metabolism

1. potassium transport out via proton antiport, EC 2.A.37.-.-
   H+ [extracellular space] + K+ [cytosol] <=> H+ [cytosol] + K+ [extracellular space]
   Genes: DTOX_RS02545 or DTOX_RS02550
Subsystem: Channel-type facilitator

1. AMID5, EC 3.5.1.4
   H2O + Acrylamide => NH3 + Acrylate  (cytosol)
   Genes: DTOX_RS17540
Subsystem: Styrene degradation

1. adenylate kinase (Inorganic triphosphate)
   AMP + Triphosphate <=> ADP + PPi  (cytosol)
   Genes: DTOX_RS06490
Subsystem: Nucleotide Metabolism

1. (S)-dihydroorotate:quinone oxidoreductase, EC 1.3.3.1, 1.3.5.2
   S-Dihydroorotate + Ubiquinone-8 => Orotate + Ubiquinol-8  (cytosol)
   Genes: DTOX_RS11500 and DTOX_RS11505
Subsystem: superpathway of histidine, purine, and pyrimidine biosynthesis

1. Potassium uptake, EC 1.A.1.-.-
   K+ [extracellular space] <=> K+ [cytosol]
   Genes: DTOX_RS06005
Subsystem: Transport, Outer Membrane Porin

1. Indole-3-acetamide amidohydrolase, EC 3.5.1.4
   H2O + Indole-3-acetamide => NH3 + Indoleacetate  (cytosol)
   Genes: DTOX_RS17540
Subsystem: Tryptophan metabolism

1. ATP:Sedoheptulose 7-phosphate 1-phosphotransferase, EC 2.7.1.11
   ATP + Sedoheptulose7-phosphate <=> ADP + H+ + Sedoheptulose 1,7-bisphosphate  (cytosol)
   Genes: DTOX_RS03950 and DTOX_RS10545
Subsystem: sedoheptulose bisphosphate bypass

1. fatty-acid--CoA ligase (octadecenoate)
   ATP + CoA + octadecenoate => PPi + AMP + Octadecenoyl-CoA  (cytosol)
   Genes: DTOX_RS04470
Subsystem: Fatty acid activation

1. Fatty acid oxidation (n-C16:1)
   7 H2O + ATP + 7 NAD + 8 CoA + 6 FAD + hexadecenoate => 7 NADH + PPi + AMP + 8 Acetyl-CoA + 2 H+ + 6 FADH2  (cytosol)
Subsystem: Fatty Acid Metabolism

1. L-Aspartate-4-semialdehyde hydro-lyase (adding pyruvate and cyclizing), EC 4.2.1.52
   Pyruvate + L-Aspartate4-semialdehyde => 2 H2O + H+ + Dihydrodipicolinate  (cytosol)
Subsystem: L-lysine biosynthesis I

1. 4-methyl-2-oxopentanoate:NAD+ oxidoreductase (CoA-mehtylpropanoylating), EC 1.2.1.25
   NAD + CoA + 4MOP => NADH + CO2 + Isovaleryl-CoA  (cytosol)
Subsystem: L-leucine degradation I

1. 3-isopropylmalate dehydrogenase
   NAD + 2-Isopropylmalate => NADH + CO2 + 4MOP  (cytosol)
Subsystem: Valine, leucine, and isoleucine metabolism

1. Fatty acid biosynthesis (n-C18:0)
   16 NADPH + 15 H+ + Acetoacetyl-ACP + 7 Malonyl-acyl-carrierprotein- => 8 H2O + 16 NADP + 7 CO2 + 7 ACP + Octadecanoyl-ACP  (cytosol)
2. b-ketoacyl synthetase (n-C16:1)
   13 NADPH + Acetyl-CoA + 19 H+ + 7 Malonyl-CoA => 6 H2O + 13 NADP + 8 CoA + 7 CO2 + hexadecenoate  (cytosol)
Subsystem: Fatty acid synthesis

1. (S)-3-methyl-2-oxopentanoate:NAD+ 2-oxidoreductase (CoA-methylbutanoylating), EC 1.2.1.-, 1.2.1.25
   NAD + CoA + 3MOP => NADH + CO2 + 2-Methylbutyryl-CoA  (cytosol)
Subsystem: L-isoleucine degradation I